Pathway: Biosynthesis of siderophore group nonribosomal peptides - Yersinia pseudotuberculosis YPIII (serotype O:3)
KEGG pathway ypy01053
Organism: Yersinia pseudotuberculosis YPIII (serotype O:3) (Prokaryotes > Bacteria > Enterobacteria > Yersinia)
Genes are placed on KEGG's reference pathway by orthology. The organism may not use every step.
Class: Metabolism > Metabolism of terpenoids and polyketides

## Reactions
* Chorismate <=> Isochorismate (R01717, EC 5.4.4.2). Catalysed by menaquinone-specific isochorismate synthase: YPK_1588.
* 2,3-Dihydroxybenzoate => Enterochelin. 6 ATP + 3 2,3-Dihydroxybenzoate + 3 L-Serine <=> Enterochelin + 6 AMP + 6 Diphosphate (R07644, EC 6.3.2.14). Catalysed by enterobactin synthetase component D / holo-[acyl-carrier protein] synthase: YPK_2495.

## Other genes on the map
* YPK_0752: amino acid adenylation domain protein [K12240; EC 6.2.1.69]
* YPK_0754: thiazolinyl imide reductase [K12241]
